UTI89 (PaulineGHG/aucomana): chitin degradation I (archaea)
Organism: an organism or community that the file does not name
3 reactions and 4 genes.

1. putative lipoprotein (3.2.1.14-RXN)
   chitin + H2O -> 2 a chitodextrin  (cytosol)
   Genes: (UTI89_C3793) or (UTI89_C1846)

2. probable bifunctional chitinase/lysozyme (RXN-12309)
   a chitodextrin + H2O -> N,N'-diacetylchitobiose  (cytosol)
   Genes: UTI89_C3793

3. glucosamine-6-phosphate deaminase (GLUCOSAMINE-6-P-DEAMIN-RXN)
   α-D-glucosamine 6-phosphate + H2O <-> β-D-fructofuranose 6-phosphate + ammonium  (cytosol)
   Genes: (UTI89_C0672) or (UTI89_C4269)

Genes: UTI89_C3793, UTI89_C1846, UTI89_C0672, UTI89_C4269